Organism: Bos taurus
Category: Metabolite Pathway / Metabolic
Propagated by homology from SMP0032484

Summary
A triglyceride (TG, triacylglycerol, TAG, or triacylglyceride) is an ester derived from glycerol and three fatty acids. Triglycerides are the main constituents of body fat in humans and other animals, as well as vegetable fat. They are also present in the blood to enable the bidirectional transference of adipose fat and blood glucose from the liver, and are a major component of human skin oils. (Wikipedia) De novo biosynthesis of triglycerides is also known as the phosphatidic acid pathway, and it is mainly associated with the liver and adipose tissue. All membrane-localized enzymes are coloured dark green in the image. First, dihydroxyacetone phosphate (or glycerone phosphate) from glycolysis is used by the cytosolic enzyme glycerol-3-phosphate dehydrogenase [NAD(+)] to synthesize sn-glycerol 3-phosphate. Second, the mitochondrial outer membrane enzyme glycerol-3-phosphate acyltransferase esterifies an acyl-group to the sn-1 position of sn-glycerol 3-phosphate to form 1-acyl-sn-glycerol 3-phosphate (lysophosphatidic acid or LPA). The next three steps are localized to the endoplasmic reticulum membrane. The enzyme 1-acyl-sn-glycerol-3-phosphate acyltransferase converts LPA into phosphatidic acid (1,2-diacyl-sn-glycerol 3-phosphate) by esterifying an acyl-group to the sn-2 position of the glycerol backbone. Next, magnesium-dependent phosphatidate phosphatase catalyzes the conversion of phosphatidic acid into diacylglycerol. Last, the enzyme diacylglycerol O-acyltransferase synthesizes triacylglycerol from diacylglycerol and a fatty acyl-CoA.

Proteins
Glycerol-3-phosphate dehydrogenase [NAD(+)], cytoplasmic (GPD1, Q5EA88)

Metabolites
Coenzyme A; DG(14:0/20:3(8Z,11Z,14Z)/0:0); Dihomo-γ-Linolenoyl-CoA; Dihydroxyacetone phosphate; Eicosadienoyl-CoA; Glycerol 3-phosphate; Hydrogen Ion; LysoPA(14:0/0:0); NAD; NADH; PA(14:0/20:3(8Z,11Z,14Z)); Phosphate; Tetradecanoyl-CoA ; TG(14:0/20:3(8Z,11Z,14Z)/20:2(11Z,14Z)); Water

Reactions among these elements
1. Dihydroxyacetone phosphate + NADH => Glycerol 3-phosphate + NAD; catalyst: Glycerol-3-phosphate dehydrogenase [NAD(+)], cytoplasmic (GPD1)
2. Tetradecanoyl-CoA  + Glycerol 3-phosphate => Coenzyme A + LysoPA(14:0/0:0); catalyst: Glycerol-3-phosphate acyltransferase (GNPAT), glycerol-3-phosphate acyltransferase
3. LysoPA(14:0/0:0) + Dihomo-γ-Linolenoyl-CoA => Coenzyme A + PA(14:0/20:3(8Z,11Z,14Z)); catalyst: 1-Acyl-sn-glycerol-3-phosphate acyltransferase (AGPAT1)
4. PA(14:0/20:3(8Z,11Z,14Z)) + Water => DG(14:0/20:3(8Z,11Z,14Z)/0:0) + Phosphate; catalyst: Phosphatidate phosphatase
5. DG(14:0/20:3(8Z,11Z,14Z)/0:0) + Eicosadienoyl-CoA => TG(14:0/20:3(8Z,11Z,14Z)/20:2(11Z,14Z)) + Coenzyme A; catalyst: Diacylglycerol O-acyltransferase

References
PMID 16305752, PMID 16276094, PMID 11860120, PMID 19393038, PMID 11827942, PMID 12077321

Pathway: De Novo Triacylglycerol Biosynthesis TG(14:0/20:3(8Z,11Z,14Z)/20:2(11Z,14Z)) (SMP0159118)